Tyrosine, Tryptophan, and Phenylalanine Metabolism in an organism or community that the file does not name
Subsystem of SRR9205890.asm1 (Gibbons-Lab/2021_microbiome_course_data), a genome-scale metabolic model of an organism or community that the file does not name. It holds 20 reactions and 25 genes.
The model file names no subsystems; reactions are grouped by the subsystem or pathway that their identifiers have in BiGG, VMH, KEGG or MetaCyc, so a group may be only a fragment of its pathway.

1. 3-deoxy-D-arabino-heptulosonate 7-phosphate synthetase (DDPA), EC 2.5.1.54
   D-Erythrose 4-phosphate + H2O + Phosphoenolpyruvate → 2-Dehydro-3-deoxy-D-arabino-heptonate 7-phosphate + Phosphate  (cytosol)
   Genes: k141_47_16

2. 3-dehydroquinate synthase (DHQS), EC 4.2.3.4
   2-Dehydro-3-deoxy-D-arabino-heptonate 7-phosphate → 3-Dehydroquinate + Phosphate  (cytosol)
   Genes: k141_23_183

3. 3-dehydroquinate dehydratase, irreversible (DHQTi), EC 4.2.1.10
   3-Dehydroquinate → 3-Dehydroshikimate + H2O  (cytosol)
   Genes: k141_18_64 or k141_23_183 or k141_25_251

4. Shikimate dehydrogenase (SHK3Dr), EC 1.1.1.25, 1.1.1.282
   3-Dehydroshikimate + H+ + NADPH ⇌ NADP+ + Shikimate  (cytosol)
   Genes: k141_23_183 or k141_23_26 or k141_40_85

5. Shikimate kinase (SHKK), EC 2.7.1.71
   ATP + Shikimate → ADP + H+ + Shikimate 5-phosphate  (cytosol)
   Genes: k141_23_183 or k141_35_307

6. 3-phosphoshikimate 1-carboxyvinyltransferase (PSCVT), EC 2.5.1.19
   Phosphoenolpyruvate + Shikimate 5-phosphate ⇌ 5-O-(1-Carboxyvinyl)-3-phosphoshikimate + Phosphate  (cytosol)
   Genes: k141_23_183 or k141_23_189

7. Chorismate synthase (CHORS), EC 4.2.3.5
   5-O-(1-Carboxyvinyl)-3-phosphoshikimate → Chorismate + Phosphate  (cytosol)
   Genes: k141_28_326

8. Anthranilate synthase (ANS), EC 4.1.3.27
   Chorismate + L-Glutamine → Anthranilate + L-Glutamate + H+ + Pyruvate  (cytosol)
   Genes: k141_11_76 or k141_11_77 or (k141_11_75 and k141_11_77) or (k141_11_76 and k141_11_77)

9. Anthranilate phosphoribosyltransferase (ANPRT), EC 2.4.2.18
   Anthranilate + 5-Phospho-alpha-D-ribose 1-diphosphate → Diphosphate + N-(5-Phospho-D-ribosyl)anthranilate  (cytosol)
   Genes: k141_11_75 or k141_11_76 or k141_11_77

10. Phosphoribosylanthranilate isomerase (irreversible) (PRAIi), EC 5.3.1.24
   N-(5-Phospho-D-ribosyl)anthranilate → 1-(2-Carboxyphenylamino)-1-deoxy-D-ribulose 5-phosphate  (cytosol)
   Genes: k141_10_240 or k141_11_73 or k141_11_74

11. Indole-3-glycerol-phosphate synthase (IGPS), EC 4.1.1.48
   1-(2-Carboxyphenylamino)-1-deoxy-D-ribulose 5-phosphate + H+ → C'-(3-Indolyl)-glycerol 3-phosphate + CO2 + H2O  (cytosol)
   Genes: k141_11_73 or k141_11_74 or k141_11_76

12. Tryptophan synthase (indoleglycerol phosphate) (TRPS1), EC 4.2.1.20
   C'-(3-Indolyl)-glycerol 3-phosphate + L-Serine → Glyceraldehyde 3-phosphate + H2O + L-Tryptophan  (cytosol)
   Genes: k141_11_72 or k141_11_78 or (k141_11_72 and k141_11_78) or (k141_11_72 and k141_25_215) or (k141_11_72 and k141_11_78 and k141_25_215)

13. Tryptophan synthase (indoleglycerol phosphate) (TRPS3), EC 4.1.2.8, 4.2.1.20
   C'-(3-Indolyl)-glycerol 3-phosphate → Glyceraldehyde 3-phosphate + Indole  (cytosol)
   Genes: k141_11_72 or k141_11_78 or (k141_11_72 and k141_11_78)

14. Tryptophan synthase (indole) (TRPS2), EC 4.2.1.122, 4.2.1.20
   Indole + L-Serine → H2O + L-Tryptophan  (cytosol)
   Genes: k141_11_78 or k141_25_215 or (k141_11_72 and k141_11_78)

15. Phenylalanine transaminase (PHETA1), EC 2.6.1.1, 2.6.1.5, 2.6.1.57, 2.6.1.9
   2-Oxoglutarate + L-Phenylalanine ⇌ L-Glutamate + Phenylpyruvate  (cytosol)
   Genes: k141_10_109 or k141_11_250 or k141_12_58 or k141_38_6 or k141_49_38 or (k141_11_250 and k141_38_6)

16. Tyrosine transaminase (TYRTA), EC 2.6.1.1, 2.6.1.5, 2.6.1.57, 2.6.1.9
   2-Oxoglutarate + L-Tyrosine ⇌ 3-(4-Hydroxyphenyl)pyruvate + L-Glutamate  (cytosol)
   Genes: k141_10_109 or k141_11_250 or k141_12_58 or k141_38_6 or k141_49_38 or (k141_11_250 and k141_38_6)

17. Tyrosine transaminase  irreversible (TYRTAi), EC 2.6.1.1, 2.6.1.5, 2.6.1.57, 2.6.1.9
   3-(4-Hydroxyphenyl)pyruvate + L-Glutamate → 2-Oxoglutarate + L-Tyrosine  (cytosol)
   Genes: k141_10_109 or k141_12_58

18. Chorismate mutase (CHORM), EC 5.4.99.5
   Chorismate → Prephenate  (cytosol)
   Genes: k141_47_14 or k141_47_16 or k141_47_17

19. Prephenate dehydrogenase (PPND), EC 1.3.1.12
   NAD+ + Prephenate → 3-(4-Hydroxyphenyl)pyruvate + CO2 + NADH  (cytosol)
   Genes: k141_47_17

20. Prephenate dehydratase (PPNDH), EC 4.2.1.51, 4.2.1.91
   H+ + Prephenate → CO2 + H2O + Phenylpyruvate  (cytosol)
   Genes: k141_47_14

Genes: k141_11_75, k141_11_76, k141_11_77, k141_47_14, k141_47_16, k141_47_17, k141_28_326, k141_23_183, k141_18_64, k141_25_251, k141_11_73, k141_11_74, k141_10_109, k141_11_250, k141_12_58, k141_38_6, k141_49_38, k141_10_240, k141_23_189, k141_23_26, k141_40_85, k141_35_307, k141_11_72, k141_11_78, k141_25_215